AGORA 1.03 Campylobacter jejuni jejuni M1: Oxidative phosphorylation
Organism: Campylobacter jejuni jejuni M1
4 reactions and 5 genes.

1. Cytochrome Cbb3 oxidase (Ubiquinol) (CCOuq)
   4 proton [cytosol] + 0.5 O2 [cytosol] + Ubiquinol-8 [cytosol] => Water [cytosol] + 4 proton [extracellular space] + Ubiquinone-8 [cytosol]

2. cytochrome-c oxidase (2 protons) (CYO1b)
   2 Ferrocytochrome C + 2 proton + 0.5 O2 => 2 Ferricytochrome c + Water  (cytosol)
   Genes: 645464.7.peg.1415 or 645464.7.peg.1417 or 645464.7.peg.1416 or 645464.7.peg.1418

3. Cytochrome oxidase, proton pump (Menaquinol) (CYOmq)
   4 proton [cytosol] + Menaquinol 8 [cytosol] + 0.5 O2 [cytosol] => Water [cytosol] + 4 proton [extracellular space] + Menaquinone 8 [cytosol]

4. Inorganic Diphosphatase (PPA), EC 3.6.1.1
   Water + Diphosphate => proton + 2 hydrogenphosphate  (cytosol)
   Genes: 645464.7.peg.606